filtered-Reactions.tbl (DriesClose/Validation-PaRMMoSaHN): cob(II)yrinate a,c-diamide biosynthesis II (late cobalt incorporation)
Organism: an organism or community that the file does not name
6 reactions and 3 genes.

1. S-Adenosyl-L-methionine:uroporphyrin-III C-methyltransferase (rxn02287_c0), EC 2.1.1.107
   2 S-Adenosyl-L-methionine + UroporphyrinogenIII <-> H+ + 2 S-Adenosyl-homocysteine + Precorrin 2  (cytosol)
   Genes: EGBHEG_20125
   KEGG R03194; MetaNetX MNXR105137

2. S-adenosyl-L-methionine:precorrin-4 C11 methyltransferase (rxn03514_c0), EC 2.1.1.133
   S-Adenosyl-L-methionine + Precorrin 4 <-> H+ + S-Adenosyl-homocysteine + Precorrin 5  (cytosol)
   Genes: EGBHEG_02730
   MetaNetX MNXR102392

3. S-adenosyl-L-methionine:uroporphyrinogen-III C-methyltransferase (rxn05005_c0), EC 2.1.1.107
   S-Adenosyl-L-methionine + UroporphyrinogenIII <-> H+ + S-Adenosyl-homocysteine + Precorrin 1  (cytosol)
   Genes: EGBHEG_20125
   KEGG R07237; MetaNetX MNXR110922

4. S-adenosyl-L-methionine:precorrin-1 C-methyltransferase (rxn05006_c0), EC 2.1.1.107
   S-Adenosyl-L-methionine + Precorrin 1 <-> S-Adenosyl-homocysteine + Precorrin 2  (cytosol)
   Genes: EGBHEG_20125
   KEGG R07238; MetaNetX MNXR110923

5. cobalt-precorrin-4 methyltransferase (rxn04048_c0), EC 2.1.1.133
   S-Adenosyl-L-methionine + Cobalt-precorrin 4 -> H+ + S-Adenosyl-homocysteine + Cobalt-precorrin 5  (cytosol)
   Genes: EGBHEG_02730

6. rxn06887 (rxn06887_c0), EC 6.3.5.9
   2 H2O + 2 ATP + 2 L-Glutamine + Hydrogenobyrinate -> 2 Phosphate + 2 H+ + 2 ADP + 2 L-Glutamate + Hydrogenobyrinate diamide  (cytosol)
   Genes: EGBHEG_02695